Exchange/demand reaction in Staphylococcus aureus M1064
Subsystem of AGORA2 Staphylococcus aureus M1064, a genome-scale metabolic model of Staphylococcus aureus M1064, version 2.01. It holds 184 reactions and 111 genes.

- ATP + Water => ADP + proton + hydrogenphosphate in the cytosol. Demand for ATP, Cytosolic, no gene assigned.
- => DNA replication in the cytosol. DNA replication, encoded by U5K_RS17050 and U5K_RS13645 and U5K_RS15770 and U5K_RS12760 and U5K_RS12875 and U5K_RS08805 and unknown gene and U5K_RS06350 and U5K_RS15665 and U5K_RS14735 and U5K_RS12970 and U5K_RS13650 and U5K_RS08765 and unknown gene and U5K_RS15070 and U5K_RS15195 and U5K_RS17045 and (U5K_RS18045 or U5K_RS08190) and U5K_RS14285 and U5K_RS06370 and U5K_RS06375 and U5K_RS14730 and U5K_RS06355.
- => Protein biosynthesis in the cytosol. Protein biosynthesis, encoded by U5K_RS03770 and U5K_RS09600 and U5K_RS03705 and U5K_RS03755 and U5K_RS03725 and U5K_RS12820 and U5K_RS15410 and U5K_RS03785 and U5K_RS09230 and U5K_RS12780 and U5K_RS18165 and U5K_RS15350 and U5K_RS03800 and U5K_RS03745 and U5K_RS03775 and U5K_RS09155 and U5K_RS03630 and U5K_RS03680 and U5K_RS15190 and U5K_RS09200 and U5K_RS03715 and U5K_RS03735 and U5K_RS03700 and U5K_RS09195 and U5K_RS03720 and U5K_RS08840 and U5K_RS17020 and U5K_RS15135 and U5K_RS03780 and U5K_RS03675 and (U5K_RS08985 or U5K_RS08990) and U5K_RS09205 and U5K_RS15915 and U5K_RS03660 and U5K_RS03670 and U5K_RS15485 and unknown gene and U5K_RS03765 and (U5K_RS03730 or U5K_RS13550) and U5K_RS08195 and U5K_RS03790 and U5K_RS03795 and U5K_RS11285 and U5K_RS03635 and U5K_RS03760 and U5K_RS12365 and U5K_RS08945 and U5K_RS13005 and U5K_RS12665 and U5K_RS17030 and U5K_RS15860 and U5K_RS16080 and U5K_RS11990 and U5K_RS15640 and unknown gene and U5K_RS15415 and U5K_RS13095 and U5K_RS06345 and U5K_RS15635 and U5K_RS09235 and U5K_RS15655 and U5K_RS17025 and U5K_RS09145 and U5K_RS06390 and U5K_RS03710 and U5K_RS12910 and U5K_RS15550 and U5K_RS12360 and unknown gene and U5K_RS08185 and U5K_RS15495 and U5K_RS03750 and U5K_RS14190 and U5K_RS06420 and (U5K_RS18880 or U5K_RS15015 or U5K_RS13545) and U5K_RS03740 and U5K_RS12895.
- => RNA transcription in the cytosol. RNA transcription, encoded by unknown gene and U5K_RS15065 and U5K_RS09215 and U5K_RS12870 and U5K_RS13060 and U5K_RS09220 and U5K_RS06445 and unknown gene and U5K_RS06340 and U5K_RS14205 and U5K_RS03665 and U5K_RS12905 and U5K_RS06450.
Boundary reactions, cytosol, leaves the system: 4-Hydroxy-benzyl alcohol; 5-deoxyribose; 5-Methylthio-D-ribose; S-Adenosyl-4-methylthio-2-oxobutanoate; Hydroquinone; Sodium; Biotin; 5-Deoxyadenosine; teichuronic acid (GlcA + GalNac, 45 repeating unit).
Boundary reactions, cytosol, both ways: 4,5-dihydroxy-2,3-pentanedione; Produced biomass; Peptidoglycan polymer (n-1 subunits); Sulfur.
Boundary reactions, extracellular space, both ways: 2-Oxobutanoate; 4-Amino-5-hydroxymethyl-2-methylpyrimidine; 5-Aminosalicylic Acid (Mesalamine); 7-Aminoclonazepam; Acetate; N-Acetyl-5-Aminosalicylic Acid; Acetaldehyde; N-acetyl-D-glucosamine; N-Acetylisoniazid; N-acetylneuraminate; (R)-Acetoin; Adenine; Adenosine; Adenosylcobalamin; 2-Oxoglutarate; D-alanine; L-alanine; L-alanyl-L-aspartate; L-alanyl-L-glutamine; L-alanyl-L-glutamate; L-alanylglycine; L-alanyl-L-histidine; L-alanyl-L-leucine; L-alanyl-L-threonine; 7-Amino Nitrozepam; L-arabinose; Arbutin; L-arginine; Arsenobetaine; arsenite; arsenate; L-aspartate; Biotin; benzoate; Benzamide; calcium(2+); Cob(I)alamin; Cadmium; L-cysteinylglycine; Chloramphenicol; Choline; Choline sulfate; Citrate; Chloride; Carbon dioxide; Co2+; L-Carnitine; crotonobetaine; Cu2+; L-cysteine; Cytidine; Clonazepam; 2-deoxyadenosine; Deoxycytidine; Gemcitabine; 2,2-Difluorodeoxyuridine; Deoxyguanosine; Diacetyl; Deoxyinosine; 2-deoxy-D-ribose; Deoxyuridine; Ethanol; formaldehyde; Fe2+; Fe3+; Ferrichrome; Folate; Formate; D-Fructose; L-Fucose 1-phosphate; D-Glucose 6-phosphate; D-Galactose; galactitol; D-Glucosamine; gamma-butyrobetaine; D-glucose; D-gluconate; L-glutamine; L-glutamate; Glycine; Glycyl-L-asparagine; Glycyl-L-aspartate; glycine betaine; Glycerol; Glycerol 3-phosphate; Gly-Cys; Glycyl-L-glutamine; Glycyl-L-glutamate; Glycylleucine; Glycyl-L-methionine; Glycylphenylalanine; Glycylproline; Glycyl-L-tyrosine; proton; Water; Hydrogen sulfide; Hg2+; L-histidine; L-isoleucine; Inosine; Isoniazid; potassium; D-lactate; L-lactate; Lactose; L-leucine; L-lysine; L-malate; Maltose; Maltohexaose; maltotriose; D-Mannose; D-Mannose 6-phosphate; methanol; D-Methionine; L-methionine; L-methionyl-L-alanine; L-methionine-R-sulfoxide; L-Methionine Sulfoxide; magnesium; Mn2+; D-Mannitol; Menaquinone 7; Menaquinone 8; Sodium; Nicotinate; Nicotinamide; Nitrosochloramphenicol; Ammonium; nickel; Nitrite; Nitrate; Nitrazepam, Benzalin, Neozepam; O2; Ornithine; Lead; Protoheme; hydrogenphosphate; Pimelate; (R)-Pantothenate; Diphosphate; L-proline; Putrescine; R406; R788 (Fostamatinib); D-ribose; Riboflavin; Salicin; D-glucitol; D-serine.
Boundary reactions, extracellular space, both ways: L-serine; Siroheme; sulfate; Spermidine; Succinate; Sucrose; Thiamin; Thymidine; trimethylamine; Trimethylamine N-oxide; Trehalose; uracil; Urea; Uridine; L-valine; Xanthine; Zinc.